Glycine and Serine Metabolism in an organism or community that the file does not name
Subsystem of Model Exported from COBRA Toolbox (beggi9/ElAA4), a genome-scale metabolic model of an organism or community that the file does not name. It holds 7 reactions and 8 genes.

1. 4-hydroxy-L-threonine aldolase (4HTHRA)
   4-Hydroxy-L-threonine <=> Glycine + Glycolaldehyde  (cytoplasm)
   Genes: COBRAProtein58

2. Glycine hydroxymethyltransferase, reversible (GHMT2r), EC 2.1.2.1
   L-Serine + 5,6,7,8-Tetrahydrofolate <=> H2O + Glycine + 5,10-Methylenetetrahydrofolate  (cytoplasm)
   Genes: COBRAProtein211
   Rhea 15481, 15483; KEGG R00945; MetaNetX MNXR100142

3. 4-Hydroxy-L-threonine kinase (4HTHRK), EC 2.7.1
   ATP + 4-Hydroxy-L-threonine => H+ + ADP + O-Phospho-4-hydroxy-L-threonine  (cytoplasm)
   Genes: COBRAProtein59
   Rhea 28788, 28790; MetaNetX MNXR95023

4. Phosphoglycerate dehydrogenase (PGCD), EC 1.1.1.95
   NAD+ + 3-Phospho-D-glycerate => H+ + NADH + 3-Phosphohydroxypyruvate  (cytoplasm)
   Genes: COBRAProtein177
   Rhea 12644, 12643; KEGG R01513; MetaNetX MNXR102527

5. Phosphoserine transaminase (PSERT), EC 2.6.1.52
   L-Glutamate + 3-Phosphohydroxypyruvate => 2-Oxoglutarate + O-Phospho-L-serine  (cytoplasm)
   Genes: COBRAProtein1024
   Rhea 14331, 14329; KEGG R04173; MetaNetX MNXR103225

6. Phosphoserine phosphatase (L-serine) (PSP_L), EC 3.1.3.3
   H2O + O-Phospho-L-serine => Phosphate + L-Serine  (cytoplasm)
   Rhea 21208, 21211; KEGG R00582; MetaNetX MNXR103260

7. L-threonine dehydrogenase (THRD), EC 1.1.1.103
   NAD+ + L-Threonine => H+ + NADH + L-2-Amino-3-oxobutanoate  (cytoplasm)
   Genes: COBRAProtein1241 or COBRAProtein1240 or COBRAProtein1181
   Rhea 13161, 13164; KEGG R01465; MetaNetX MNXR103402